Novobiocin biosynthesis - Yersinia pestis PBM19
KEGG pathway ypw00401
Organism: Yersinia pestis PBM19 (Prokaryotes > Bacteria > Enterobacteria > Yersinia)
Genes are placed on KEGG's reference pathway by orthology. The organism may not use every step.
Class: Metabolism > Biosynthesis of other secondary metabolites

Reactions
  L-Tyrosine <=> 3-(4-Hydroxyphenyl)pyruvate. L-Tyrosine + 2-Oxoglutarate <=> 3-(4-Hydroxyphenyl)pyruvate + L-Glutamate (R00734, EC 2.6.1.1, 2.6.1.57, 2.6.1.9). Catalysed by aspartate aminotransferase: aspC (CH59_430); histidinol-phosphate aminotransferase: hisC (CH59_291); aromatic-amino-acid transaminase: tyrB (CH59_1543).
  Prephenate => 3-(4-Hydroxyphenyl)pyruvate. Prephenate + NAD+ <=> 3-(4-Hydroxyphenyl)pyruvate + CO2 + NADH + H+ (R01728, EC 1.3.1.12). Catalysed by chorismate mutase / prephenate dehydrogenase: tyrA (CH59_2770).
